ROS detoxification in Escherichia coli KTE143
Subsystem of AGORA2 Escherichia coli KTE143, a genome-scale metabolic model of Escherichia coli KTE143, version 2.01. It holds 3 reactions and 8 genes.

1. Superoxide Dismutase, EC 1.15.1.1
   2 proton + 2 superoxide -> Hydrogen peroxide + O2  (cytosol)
   Genes: A1YW_RS02125 or (WP_001571506.1 or A1YW_RS13905) or A1YW_RS13950 or WP_001298528.1

2. hydrogen peroxide reductase (thioredoxin), EC 1.11.1.7
   Hydrogen peroxide + Reduced thioredoxin -> 2 Water + Oxidized thioredoxin  (cytosol)
   Genes: A1YW_RS02815

3. Hydrogen-Peroxide:Hydrogen-Peroxide Oxidoreductase Ec:1.11.1.6
   2 Hydrogen peroxide -> 2 Water + O2  (cytosol)
   Genes: (A1YW_RS01945 or A1YW_RS13530) or (A1YW_RS01945 or A1YW_RS13530)